Pathway: Lysine biosynthesis - Wolbachia endosymbiont of Anopheles demeilloni
KEGG pathway wep00300
Organism: Wolbachia endosymbiont of Anopheles demeilloni (Prokaryotes > Bacteria > Alphaproteobacteria > Wolbachia)
Genes are placed on KEGG's reference pathway by orthology. The organism may not use every step.
Class: Metabolism > Amino acid metabolism

## Lysine biosynthesis, succinyl-DAP pathway, aspartate => lysine (module M00016, partly present)
(1) L-Aspartate => 4-Phospho-L-aspartate. ATP + L-Aspartate <=> ADP + 4-Phospho-L-aspartate (R00480, EC 2.7.2.4). Catalysed by aspartate kinase: JSQ73_004560.
(2) 4-Phospho-L-aspartate => L-Aspartate 4-semialdehyde. L-Aspartate 4-semialdehyde + Orthophosphate + NADP+ <=> 4-Phospho-L-aspartate + NADPH + H+ (R02291, EC 1.2.1.11). Catalysed by aspartate-semialdehyde dehydrogenase: JSQ73_003740.
(3) L-Aspartate 4-semialdehyde => (2S,4S)-4-Hydroxy-2,3,4,5-tetrahydrodipicolinate. L-Aspartate 4-semialdehyde + Pyruvate <=> (2S,4S)-4-Hydroxy-2,3,4,5-tetrahydrodipicolinate + H2O (R10147, EC 4.3.3.7). Catalysed by 4-hydroxy-tetrahydrodipicolinate synthase: dapA (JSQ73_004200).
(4) (2S,4S)-4-Hydroxy-2,3,4,5-tetrahydrodipicolinate => 2,3,4,5-Tetrahydrodipicolinate. 2,3,4,5-Tetrahydrodipicolinate + NAD+ + H2O <=> (2S,4S)-4-Hydroxy-2,3,4,5-tetrahydrodipicolinate + NADH + H+ (R04198, EC 1.17.1.8). Catalysed by 4-hydroxy-tetrahydrodipicolinate reductase: dapB (JSQ73_000130). Alternatively: 2,3,4,5-Tetrahydrodipicolinate + NADP+ + H2O <=> (2S,4S)-4-Hydroxy-2,3,4,5-tetrahydrodipicolinate + NADPH + H+ (R04199, EC 1.17.1.8). Catalysed by 4-hydroxy-tetrahydrodipicolinate reductase: dapB.
(5) 2,3,4,5-Tetrahydrodipicolinate => N-Succinyl-2-L-amino-6-oxoheptanedioate. Succinyl-CoA + 2,3,4,5-Tetrahydrodipicolinate + H2O <=> CoA + N-Succinyl-2-L-amino-6-oxoheptanedioate (R04365, EC 2.3.1.117). Catalysed by 2,3,4,5-tetrahydropyridine-2,6-dicarboxylate N-succinyltransferase: dapD (JSQ73_002305).
(6) N-Succinyl-2-L-amino-6-oxoheptanedioate <=> N-Succinyl-LL-2,6-diaminoheptanedioate. N-Succinyl-LL-2,6-diaminoheptanedioate + 2-Oxoglutarate <=> N-Succinyl-2-L-amino-6-oxoheptanedioate + L-Glutamate (R04475, EC 2.6.1.17). Catalysed by acetylornithine/N-succinyldiaminopimelate aminotransferase: JSQ73_003880, JSQ73_004060.
(7) N-Succinyl-LL-2,6-diaminoheptanedioate => LL-2,6-Diaminoheptanedioate. N-Succinyl-LL-2,6-diaminoheptanedioate + H2O <=> Succinate + LL-2,6-Diaminoheptanedioate (R02734, EC 3.5.1.18). Catalysed by succinyl-diaminopimelate desuccinylase: dapE (JSQ73_003580).
(8) LL-2,6-Diaminoheptanedioate <=> meso-2,6-Diaminoheptanedioate (R02735, EC 5.1.1.7). Catalysed by diaminopimelate epimerase: dapF (JSQ73_005110).
(9) meso-2,6-Diaminoheptanedioate => L-Lysine. Reaction R00451. No gene is listed for this step.

## Further reactions
- meso-2,6-Diaminoheptanedioate => UDP-N-acetylmuramoyl-L-alanyl-gamma-D-glutamyl-meso-2,6-diaminopimelate. ATP + UDP-N-acetylmuramoyl-L-alanyl-D-glutamate + meso-2,6-Diaminoheptanedioate <=> ADP + Orthophosphate + UDP-N-acetylmuramoyl-L-alanyl-gamma-D-glutamyl-meso-2,6-diaminopimelate (R02788, EC 6.3.2.13). Catalysed by UDP-N-acetylmuramoyl-L-alanyl-D-glutamate--2,6-diaminopimelate ligase: JSQ73_001155.
- UDP-N-acetylmuramoyl-L-alanyl-gamma-D-glutamyl-meso-2,6-diaminopimelate => UDP-N-acetylmuramoyl-L-alanyl-D-glutamyl-6-carboxy-L-lysyl-D-alanyl-D-alanine. ATP + UDP-N-acetylmuramoyl-L-alanyl-gamma-D-glutamyl-meso-2,6-diaminopimelate + D-Alanyl-D-alanine <=> ADP + Orthophosphate + UDP-N-acetylmuramoyl-L-alanyl-D-glutamyl-6-carboxy-L-lysyl-D-alanyl-D-alanine (R04617, EC 6.3.2.10). Catalysed by UDP-N-acetylmuramoyl-tripeptide--D-alanyl-D-alanine ligase: JSQ73_004820.
